Pathway: Metabolic pathways - Rickettsia rickettsii Iowa (part 1 of 3)
KEGG pathway rrj01100
Organism: Rickettsia rickettsii Iowa (Prokaryotes > Bacteria > Alphaproteobacteria > Rickettsia)
The steps and any description are KEGG's general ones. This genome's genes are matched to them by orthology.
Class: Pathway map

Fatty acid biosynthesis, elongation (module M00083, complete in this genome)
(1) Acetyl-[acyl-carrier protein] + Malonyl-[acyl-carrier protein] <=> Acetoacetyl-[acp]. Acetyl-[acyl-carrier protein] + Malonyl-[acyl-carrier protein] <=> Acetoacetyl-[acp] + CO2 + Acyl-carrier protein (R04355, EC 2.3.1.179). Catalysed by 3-oxoacyl-[acyl-carrier-protein] synthase II: RrIowa_1394.
(2) Acetoacetyl-[acp] <=> (3R)-3-Hydroxybutanoyl-[acyl-carrier protein]. (3R)-3-Hydroxybutanoyl-[acyl-carrier protein] + NADP+ <=> Acetoacetyl-[acp] + NADPH + H+ (R04533, EC 1.1.1.100). Catalysed by 3-oxoacyl-[acyl-carrier protein] reductase: RrIowa_1392.
(3) (3R)-3-Hydroxybutanoyl-[acyl-carrier protein] <=> But-2-enoyl-[acyl-carrier protein]. (3R)-3-Hydroxybutanoyl-[acyl-carrier protein] <=> But-2-enoyl-[acyl-carrier protein] + H2O (R04428, EC 4.2.1.59). Catalysed by 3-hydroxyacyl-[acyl-carrier-protein] dehydratase: RrIowa_0008.
(4) But-2-enoyl-[acyl-carrier protein] <=> Butyryl-[acp]. Butyryl-[acp] + NAD+ <=> But-2-enoyl-[acyl-carrier protein] + NADH + H+ (R04429, EC 1.3.1.9). Catalysed by enoyl-[acyl-carrier protein] reductase I: RrIowa_0588. Alternatively: Butyryl-[acp] + NADP+ <=> But-2-enoyl-[acyl-carrier protein] + NADPH + H+ (R04430, EC 1.3.1.10). Catalysed by enoyl-[acyl-carrier protein] reductase I: RrIowa_0588.
(5) Butyryl-[acp] + Malonyl-[acyl-carrier protein] <=> 3-Oxohexanoyl-[acp]. Butyryl-[acp] + Malonyl-[acyl-carrier protein] <=> 3-Oxohexanoyl-[acp] + CO2 + Acyl-carrier protein (R04952, EC 2.3.1.179). Catalysed by 3-oxoacyl-[acyl-carrier-protein] synthase II: RrIowa_1394.
(6) 3-Oxohexanoyl-[acp] <=> (3R)-3-Hydroxyhexanoyl-[acyl-carrier protein]. (3R)-3-Hydroxyhexanoyl-[acyl-carrier protein] + NADP+ <=> 3-Oxohexanoyl-[acp] + NADPH + H+ (R04953, EC 1.1.1.100). Catalysed by 3-oxoacyl-[acyl-carrier protein] reductase: RrIowa_1392.
(7) (3R)-3-Hydroxyhexanoyl-[acyl-carrier protein] <=> trans-Hex-2-enoyl-[acp]. (3R)-3-Hydroxyhexanoyl-[acyl-carrier protein] <=> trans-Hex-2-enoyl-[acp] + H2O (R04954, EC 4.2.1.59). Catalysed by 3-hydroxyacyl-[acyl-carrier-protein] dehydratase: RrIowa_0008.
(8) trans-Hex-2-enoyl-[acp] <=> Hexanoyl-[acp]. Hexanoyl-[acp] + NAD+ <=> trans-Hex-2-enoyl-[acp] + NADH + H+ (R04955, EC 1.3.1.9). Catalysed by enoyl-[acyl-carrier protein] reductase I: RrIowa_0588. Alternatively: Hexanoyl-[acp] + NADP+ <=> trans-Hex-2-enoyl-[acp] + NADPH + H+ (R04956, EC 1.3.1.10). Catalysed by enoyl-[acyl-carrier protein] reductase I: RrIowa_0588.
(9) Hexanoyl-[acp] + Malonyl-[acyl-carrier protein] <=> 3-Oxooctanoyl-[acp]. Hexanoyl-[acp] + Malonyl-[acyl-carrier protein] <=> 3-Oxooctanoyl-[acp] + CO2 + Acyl-carrier protein (R04957, EC 2.3.1.179). Catalysed by 3-oxoacyl-[acyl-carrier-protein] synthase II: RrIowa_1394.
(10) 3-Oxooctanoyl-[acp] <=> (3R)-3-Hydroxyoctanoyl-[acyl-carrier protein]. (3R)-3-Hydroxyoctanoyl-[acyl-carrier protein] + NADP+ <=> 3-Oxooctanoyl-[acp] + NADPH + H+ (R04536, EC 1.1.1.100). Catalysed by 3-oxoacyl-[acyl-carrier protein] reductase: RrIowa_1392.
(11) (3R)-3-Hydroxyoctanoyl-[acyl-carrier protein] <=> trans-Oct-2-enoyl-[acp]. (3R)-3-Hydroxyoctanoyl-[acyl-carrier protein] <=> trans-Oct-2-enoyl-[acp] + H2O (R04537, EC 4.2.1.59). Catalysed by 3-hydroxyacyl-[acyl-carrier-protein] dehydratase: RrIowa_0008.
(12) trans-Oct-2-enoyl-[acp] <=> Octanoyl-[acp]. Octanoyl-[acp] + NAD+ <=> trans-Oct-2-enoyl-[acp] + NADH + H+ (R04958, EC 1.3.1.9). Catalysed by enoyl-[acyl-carrier protein] reductase I: RrIowa_0588. Alternatively: Octanoyl-[acp] + NADP+ <=> trans-Oct-2-enoyl-[acp] + NADPH + H+ (R04959, EC 1.3.1.10). Catalysed by enoyl-[acyl-carrier protein] reductase I: RrIowa_0588.
(13) Octanoyl-[acp] + Malonyl-[acyl-carrier protein] <=> 3-Oxodecanoyl-[acp]. Octanoyl-[acp] + Malonyl-[acyl-carrier protein] <=> 3-Oxodecanoyl-[acp] + CO2 + Acyl-carrier protein (R04960, EC 2.3.1.179). Catalysed by 3-oxoacyl-[acyl-carrier-protein] synthase II: RrIowa_1394.
(14) 3-Oxodecanoyl-[acp] <=> (3R)-3-Hydroxydecanoyl-[acyl-carrier protein]. (3R)-3-Hydroxydecanoyl-[acyl-carrier protein] + NADP+ <=> 3-Oxodecanoyl-[acp] + NADPH (R04534, EC 1.1.1.100). Catalysed by 3-oxoacyl-[acyl-carrier protein] reductase: RrIowa_1392.
(15) (3R)-3-Hydroxydecanoyl-[acyl-carrier protein] <=> trans-Dec-2-enoyl-[acp]. (3R)-3-Hydroxydecanoyl-[acyl-carrier protein] <=> trans-Dec-2-enoyl-[acp] + H2O (R04535, EC 4.2.1.59). Catalysed by 3-hydroxyacyl-[acyl-carrier-protein] dehydratase: RrIowa_0008.
(16) trans-Dec-2-enoyl-[acp] <=> Decanoyl-[acp]. Decanoyl-[acp] + NAD+ <=> trans-Dec-2-enoyl-[acp] + NADH + H+ (R04961, EC 1.3.1.9). Catalysed by enoyl-[acyl-carrier protein] reductase I: RrIowa_0588. Alternatively: Decanoyl-[acp] + NADP+ <=> trans-Dec-2-enoyl-[acp] + NADPH + H+ (R04962, EC 1.3.1.10). Catalysed by enoyl-[acyl-carrier protein] reductase I: RrIowa_0588.
(17) Decanoyl-[acp] + Malonyl-[acyl-carrier protein] <=> 3-Oxododecanoyl-[acp]. Decanoyl-[acp] + Malonyl-[acyl-carrier protein] <=> 3-Oxododecanoyl-[acp] + CO2 + Acyl-carrier protein (R04963, EC 2.3.1.179). Catalysed by 3-oxoacyl-[acyl-carrier-protein] synthase II: RrIowa_1394.
(18) 3-Oxododecanoyl-[acp] <=> (3R)-3-Hydroxydodecanoyl-[acyl-carrier protein]. (3R)-3-Hydroxydodecanoyl-[acyl-carrier protein] + NADP+ <=> 3-Oxododecanoyl-[acp] + NADPH + H+ (R04964, EC 1.1.1.100). Catalysed by 3-oxoacyl-[acyl-carrier protein] reductase: RrIowa_1392.
(19) (3R)-3-Hydroxydodecanoyl-[acyl-carrier protein] <=> trans-Dodec-2-enoyl-[acp]. (3R)-3-Hydroxydodecanoyl-[acyl-carrier protein] <=> trans-Dodec-2-enoyl-[acp] + H2O (R04965, EC 4.2.1.59). Catalysed by 3-hydroxyacyl-[acyl-carrier-protein] dehydratase: RrIowa_0008.
(20) trans-Dodec-2-enoyl-[acp] <=> Dodecanoyl-[acyl-carrier protein]. Dodecanoyl-[acyl-carrier protein] + NAD+ <=> trans-Dodec-2-enoyl-[acp] + NADH + H+ (R04724, EC 1.3.1.9). Catalysed by enoyl-[acyl-carrier protein] reductase I: RrIowa_0588. Alternatively: Dodecanoyl-[acyl-carrier protein] + NADP+ <=> trans-Dodec-2-enoyl-[acp] + NADPH + H+ (R04725, EC 1.3.1.10). Catalysed by enoyl-[acyl-carrier protein] reductase I: RrIowa_0588.
(21) Dodecanoyl-[acyl-carrier protein] + Malonyl-[acyl-carrier protein] <=> 3-Oxotetradecanoyl-[acp]. Dodecanoyl-[acyl-carrier protein] + Malonyl-[acyl-carrier protein] <=> 3-Oxotetradecanoyl-[acp] + CO2 + Acyl-carrier protein (R04726, EC 2.3.1.179). Catalysed by 3-oxoacyl-[acyl-carrier-protein] synthase II: RrIowa_1394.
(22) 3-Oxotetradecanoyl-[acp] <=> (3R)-3-Hydroxytetradecanoyl-[acyl-carrier protein]. (3R)-3-Hydroxytetradecanoyl-[acyl-carrier protein] + NADP+ <=> 3-Oxotetradecanoyl-[acp] + NADPH + H+ (R04566, EC 1.1.1.100). Catalysed by 3-oxoacyl-[acyl-carrier protein] reductase: RrIowa_1392.
(23) (3R)-3-Hydroxytetradecanoyl-[acyl-carrier protein] <=> trans-Tetradec-2-enoyl-[acp]. (3R)-3-Hydroxytetradecanoyl-[acyl-carrier protein] <=> trans-Tetradec-2-enoyl-[acp] + H2O (R04568, EC 4.2.1.59). Catalysed by 3-hydroxyacyl-[acyl-carrier-protein] dehydratase: RrIowa_0008.
(24) trans-Tetradec-2-enoyl-[acp] <=> Tetradecanoyl-[acp]. Tetradecanoyl-[acp] + NAD+ <=> trans-Tetradec-2-enoyl-[acp] + NADH + H+ (R04966, EC 1.3.1.9). Catalysed by enoyl-[acyl-carrier protein] reductase I: RrIowa_0588. Alternatively: Tetradecanoyl-[acp] + NADP+ <=> trans-Tetradec-2-enoyl-[acp] + NADPH + H+ (R04967, EC 1.3.1.10). Catalysed by enoyl-[acyl-carrier protein] reductase I: RrIowa_0588.
(25) Tetradecanoyl-[acp] + Malonyl-[acyl-carrier protein] <=> 3-Oxohexadecanoyl-[acp]. Tetradecanoyl-[acp] + Malonyl-[acyl-carrier protein] <=> 3-Oxohexadecanoyl-[acp] + CO2 + Acyl-carrier protein (R04968, EC 2.3.1.179). Catalysed by 3-oxoacyl-[acyl-carrier-protein] synthase II: RrIowa_1394.
(26) 3-Oxohexadecanoyl-[acp] <=> (3R)-3-Hydroxypalmitoyl-[acyl-carrier protein]. (3R)-3-Hydroxypalmitoyl-[acyl-carrier protein] + NADP+ <=> 3-Oxohexadecanoyl-[acp] + NADPH + H+ (R04543, EC 1.1.1.100). Catalysed by 3-oxoacyl-[acyl-carrier protein] reductase: RrIowa_1392.
(27) (3R)-3-Hydroxypalmitoyl-[acyl-carrier protein] <=> trans-Hexadec-2-enoyl-[acp]. (3R)-3-Hydroxypalmitoyl-[acyl-carrier protein] <=> trans-Hexadec-2-enoyl-[acp] + H2O (R04544, EC 4.2.1.59). Catalysed by 3-hydroxyacyl-[acyl-carrier-protein] dehydratase: RrIowa_0008.
(28) trans-Hexadec-2-enoyl-[acp] <=> Hexadecanoyl-[acp]. Hexadecanoyl-[acp] + NAD+ <=> trans-Hexadec-2-enoyl-[acp] + NADH + H+ (R04969, EC 1.3.1.9). Catalysed by enoyl-[acyl-carrier protein] reductase I: RrIowa_0588. Alternatively: Hexadecanoyl-[acp] + NADP+ <=> trans-Hexadec-2-enoyl-[acp] + NADPH + H+ (R04970, EC 1.3.1.10). Catalysed by enoyl-[acyl-carrier protein] reductase I: RrIowa_0588.

Citrate cycle (TCA cycle, Krebs cycle) (module M00009, complete in this genome)
(1) Acetyl-CoA + Oxaloacetate <=> Citrate. Citrate + CoA <=> Acetyl-CoA + H2O + Oxaloacetate (R00351, EC 2.3.3.1). Catalysed by citrate synthase: RrIowa_1533.
(2) Citrate <=> Isocitrate. Citrate <=> cis-Aconitate + H2O (R01325, EC 4.2.1.3). Catalysed by aconitate hydratase A / 2-methylisocitrate dehydratase: RrIowa_1443. Then: Isocitrate <=> cis-Aconitate + H2O (R01900, EC 4.2.1.3). Catalysed by aconitate hydratase A / 2-methylisocitrate dehydratase: RrIowa_1443. Alternatively: Citrate <=> Isocitrate (R01324, EC 4.2.1.3). Catalysed by aconitate hydratase A / 2-methylisocitrate dehydratase: RrIowa_1443.
(3) Isocitrate <=> 2-Oxoglutarate. Isocitrate + NADP+ <=> Oxalosuccinate + NADPH + H+ (R01899, EC 1.1.1.42). Catalysed by isocitrate dehydrogenase: RrIowa_0425. Then: Oxalosuccinate <=> 2-Oxoglutarate + CO2 (R00268, EC 1.1.1.42). Catalysed by isocitrate dehydrogenase: RrIowa_0425. Alternatively: Isocitrate + NADP+ <=> 2-Oxoglutarate + CO2 + NADPH + H+ (R00267, EC 1.1.1.42). Catalysed by isocitrate dehydrogenase: RrIowa_0425.
(4) 2-Oxoglutarate + Enzyme N6-(lipoyl)lysine => [Dihydrolipoyllysine-residue succinyltransferase] S-succinyldihydrolipoyllysine. 2-Oxoglutarate + Thiamin diphosphate <=> 3-Carboxy-1-hydroxypropyl-ThPP + CO2 (R00621, EC 1.2.4.2). Catalysed by 2-oxoglutarate dehydrogenase E1 component: RrIowa_0282. Then: 3-Carboxy-1-hydroxypropyl-ThPP + Enzyme N6-(lipoyl)lysine <=> [Dihydrolipoyllysine-residue succinyltransferase] S-succinyldihydrolipoyllysine + Thiamin diphosphate (R03316, EC 1.2.4.2). Catalysed by 2-oxoglutarate dehydrogenase E1 component: RrIowa_0282. Alternatively: 2-Oxoglutarate + Enzyme N6-(lipoyl)lysine <=> [Dihydrolipoyllysine-residue succinyltransferase] S-succinyldihydrolipoyllysine + CO2 (R01700, EC 1.2.4.2). Catalysed by 2-oxoglutarate dehydrogenase E1 component: RrIowa_0282.
(5) [Dihydrolipoyllysine-residue succinyltransferase] S-succinyldihydrolipoyllysine => Succinyl-CoA + Enzyme N6-(dihydrolipoyl)lysine. Succinyl-CoA + Enzyme N6-(dihydrolipoyl)lysine <=> CoA + [Dihydrolipoyllysine-residue succinyltransferase] S-succinyldihydrolipoyllysine (R02570, EC 2.3.1.61). Catalysed by 2-oxoglutarate dehydrogenase E2 component (dihydrolipoamide succinyltransferase): RrIowa_0280.
(6) Enzyme N6-(dihydrolipoyl)lysine <=> Enzyme N6-(lipoyl)lysine. Enzyme N6-(dihydrolipoyl)lysine + NAD+ <=> Enzyme N6-(lipoyl)lysine + NADH + H+ (R07618, EC 1.8.1.4). Catalysed by dihydrolipoyl dehydrogenase: RrIowa_0912, RrIowa_1449.
(7) Succinyl-CoA <=> Succinate. ATP + Succinate + CoA <=> ADP + Orthophosphate + Succinyl-CoA (R00405, EC 6.2.1.5). Catalysed by succinyl-CoA synthetase alpha subunit: RrIowa_0712; succinyl-CoA synthetase beta subunit: RrIowa_0713.
(8) Succinate <=> Fumarate. Quinone + Succinate <=> Hydroquinone + Fumarate (R02164, EC 1.3.5.1). Catalysed by succinate dehydrogenase flavoprotein subunit: RrIowa_0211; succinate dehydrogenase iron-sulfur subunit: RrIowa_0091; succinate dehydrogenase cytochrome b subunit: RrIowa_0209; succinate dehydrogenase membrane anchor subunit: RrIowa_0210.
(9) Fumarate <=> (S)-Malate. (S)-Malate <=> Fumarate + H2O (R01082, EC 4.2.1.2). Catalysed by fumarate hydratase, class II: RrIowa_1204.
(10) (S)-Malate <=> Oxaloacetate. (S)-Malate + NAD+ <=> Oxaloacetate + NADH + H+ (R00342, EC 1.1.1.37). Catalysed by malate dehydrogenase: RrIowa_0618.

Deoxyribonucleotide biosynthesis, ADP/GDP/CDP/UDP => dATP/dGTP/dCTP/dUTP (module M00053, complete in this genome)
(1) ADP <=> dADP. dADP + Thioredoxin disulfide + H2O <=> Thioredoxin + ADP (R02017, EC 1.17.4.1). Catalysed by ribonucleoside-diphosphate reductase alpha chain: RrIowa_0776; ribonucleoside-diphosphate reductase beta chain: RrIowa_0779.
(2) dADP <=> dATP. ATP + dADP <=> ADP + dATP (R01137, EC 2.7.4.6). Catalysed by nucleoside-diphosphate kinase: RrIowa_0108.
(3) New starting compound: GDP <=> dGDP. dGDP + Thioredoxin disulfide + H2O <=> GDP + Thioredoxin (R02019, EC 1.17.4.1). Catalysed by ribonucleoside-diphosphate reductase alpha chain: RrIowa_0776; ribonucleoside-diphosphate reductase beta chain: RrIowa_0779.
(4) dGDP <=> dGTP. ATP + dGDP <=> ADP + dGTP (R01857, EC 2.7.4.6). Catalysed by nucleoside-diphosphate kinase: RrIowa_0108.
(5) New starting compound: CDP <=> dCDP. dCDP + Thioredoxin disulfide + H2O <=> Thioredoxin + CDP (R02024, EC 1.17.4.1). Catalysed by ribonucleoside-diphosphate reductase alpha chain: RrIowa_0776; ribonucleoside-diphosphate reductase beta chain: RrIowa_0779.
(6) dCDP <=> dCTP. ATP + dCDP <=> ADP + dCTP (R02326, EC 2.7.4.6). Catalysed by nucleoside-diphosphate kinase: RrIowa_0108.
(7) New starting compound: UDP <=> dUDP. dUDP + Thioredoxin disulfide + H2O <=> Thioredoxin + UDP (R02018, EC 1.17.4.1). Catalysed by ribonucleoside-diphosphate reductase alpha chain: RrIowa_0776; ribonucleoside-diphosphate reductase beta chain: RrIowa_0779.
(8) dUDP <=> dUTP. ATP + dUDP <=> ADP + dUTP (R02331, EC 2.7.4.6). Catalysed by nucleoside-diphosphate kinase: RrIowa_0108.

PreQ1 biosynthesis, GTP => 7-Aminomethyl-7-deazaguanine (module M00988, complete in this genome)
(1) GTP <=> Formamidopyrimidine nucleoside triphosphate. GTP + H2O <=> Formamidopyrimidine nucleoside triphosphate (R00428, EC 3.5.4.16). Catalysed by GTP cyclohydrolase IA: RrIowa_0630.
(2) Formamidopyrimidine nucleoside triphosphate <=> 2,5-Diaminopyrimidine nucleoside triphosphate. Formamidopyrimidine nucleoside triphosphate + H2O <=> 2,5-Diaminopyrimidine nucleoside triphosphate + Formate (R05046, EC 3.5.4.16). Catalysed by GTP cyclohydrolase IA: RrIowa_0630.
(3) 2,5-Diaminopyrimidine nucleoside triphosphate <=> 2,5-Diamino-6-(5'-triphosphoryl-3',4'-trihydroxy-2'-oxopentyl)-amino-4-oxopyrimidine (R05048, EC 3.5.4.16). Catalysed by GTP cyclohydrolase IA: RrIowa_0630.
(4) 2,5-Diamino-6-(5'-triphosphoryl-3',4'-trihydroxy-2'-oxopentyl)-amino-4-oxopyrimidine <=> 7,8-Dihydroneopterin 3'-triphosphate. 7,8-Dihydroneopterin 3'-triphosphate + H2O <=> 2,5-Diamino-6-(5'-triphosphoryl-3',4'-trihydroxy-2'-oxopentyl)-amino-4-oxopyrimidine (R04639, EC 3.5.4.16). Catalysed by GTP cyclohydrolase IA: RrIowa_0630.
(5) 7,8-Dihydroneopterin 3'-triphosphate <=> 6-Carboxy-5,6,7,8-tetrahydropterin. 7,8-Dihydroneopterin 3'-triphosphate + H2O <=> 6-Carboxy-5,6,7,8-tetrahydropterin + Acetaldehyde + Triphosphate (R09959, EC 4.1.2.50). Catalysed by 6-pyruvoyltetrahydropterin/6-carboxytetrahydropterin synthase: RrIowa_0279.
(6) 6-Carboxy-5,6,7,8-tetrahydropterin <=> 7-Carboxy-7-carbaguanine. 6-Carboxy-5,6,7,8-tetrahydropterin <=> 7-Carboxy-7-carbaguanine + Ammonia (R10002, EC 4.3.99.3). Catalysed by 7-carboxy-7-deazaguanine synthase: queE (RrIowa_1108).
(7) 7-Carboxy-7-carbaguanine <=> 7-Cyano-7-carbaguanine. 2 ATP + Ammonia + 7-Carboxy-7-carbaguanine <=> 2 AMP + 2 Diphosphate + 7-Cyano-7-carbaguanine (R09978, EC 6.3.4.20). Catalysed by 7-cyano-7-deazaguanine synthase: queC (RrIowa_1274).
(8) 7-Cyano-7-carbaguanine <=> 7-Aminomethyl-7-carbaguanine. 7-Aminomethyl-7-carbaguanine + 2 NADP+ <=> 7-Cyano-7-carbaguanine + 2 NADPH + 2 H+ (R07605, EC 1.7.1.13). Catalysed by 7-cyano-7-deazaguanine reductase: queF (RrIowa_0132).

Pyrimidine deoxyribonucleotide biosynthesis, UDP => dTTP (module M00938, complete in this genome)
(1) UDP <=> dUDP. Reaction R02018 (RrIowa_0776, RrIowa_0779), as in step 7 of module M00053.
(2) dUDP <=> dUTP. Reaction R02331 (RrIowa_0108), as in step 8 of module M00053.
(3) dUTP <=> dUMP. dUTP + H2O <=> dUMP + Diphosphate (R02100, EC 3.6.1.23). Catalysed by dUTP diphosphatase: RrIowa_0653.
(4) dUMP <=> dTMP. 5,10-Methylenetetrahydrofolate + dUMP + NADPH + H+ <=> Tetrahydrofolate + dTMP + NADP+ (R06613, EC 2.1.1.148). Catalysed by thymidylate synthase (FAD): thyX (RrIowa_0486).
(5) dTMP <=> dTDP. ATP + dTMP <=> ADP + dTDP (R02094, EC 2.7.4.9). Catalysed by dTMP kinase: RrIowa_1248.
(6) dTDP <=> dTTP. ATP + dTDP <=> ADP + dTTP (R02093, EC 2.7.4.6). Catalysed by nucleoside-diphosphate kinase: RrIowa_0108.

Pyrimidine ribonucleotide biosynthesis, UMP => UDP/UTP,CDP/CTP (module M00052, complete in this genome)
(1) UMP <=> UDP. ATP + UMP <=> ADP + UDP (R00158, EC 2.7.4.22). Catalysed by uridylate kinase: RrIowa_0242.
(2) UDP <=> UTP. ATP + UDP <=> ADP + UTP (R00156, EC 2.7.4.6). Catalysed by nucleoside-diphosphate kinase: RrIowa_0108.
(3) UTP <=> CTP. ATP + UTP + Ammonia <=> ADP + Orthophosphate + CTP (R00571, EC 6.3.4.2). Catalysed by CTP synthase: RrIowa_0623. Alternatively: ATP + UTP + L-Glutamine + H2O <=> ADP + Orthophosphate + CTP + L-Glutamate (R00573, EC 6.3.4.2). Catalysed by CTP synthase: RrIowa_0623.
(4) CTP <=> CDP. ATP + CDP <=> ADP + CTP (R00570, EC 2.7.4.6). Catalysed by nucleoside-diphosphate kinase: RrIowa_0108.

Lipoic acid biosynthesis, plants and bacteria, octanoyl-ACP => dihydrolipoyl-E2/H (module M00881, complete in this genome)
(1) Octanoyl-[acp] <=> [Lipoyl-carrier protein E2]-N6-octanoyl-L-lysine. Octanoyl-[acp] + Lipoyl-carrier protein E2 <=> [Lipoyl-carrier protein E2]-N6-octanoyl-L-lysine + Acyl-carrier protein (R12427, EC 2.3.1.181). Catalysed by lipoyl(octanoyl) transferase: RrIowa_1587.
(2) [Lipoyl-carrier protein E2]-N6-octanoyl-L-lysine <=> Enzyme N6-(dihydrolipoyl)lysine. [Lipoyl-carrier protein E2]-N6-octanoyl-L-lysine + [Fe-S] cluster scaffold protein carrying a [4Fe-4S]2+ cluster + 2 S-Adenosyl-L-methionine + 2 Reduced [2Fe-2S] ferredoxin + 8 H+ <=> Enzyme N6-(dihydrolipoyl)lysine + [Fe-S] cluster scaffold protein + 2 Hydrogen sulfide + 4 Fe2+ + 2 L-Methionine + 2 5'-Deoxyadenosine + 2 Oxidized [2Fe-2S] ferredoxin (R12423, EC 2.8.1.8). Catalysed by lipoyl synthase: RrIowa_1352.
(3) From the substrate of step 1: Octanoyl-[acp] <=> [Glycine cleavage system H]-N6-octanoyl-L-lysine. Octanoyl-[acp] + Glycine cleavage system H <=> [Glycine cleavage system H]-N6-octanoyl-L-lysine + Acyl-carrier protein (R12428, EC 2.3.1.181). Catalysed by lipoyl(octanoyl) transferase: RrIowa_1587.
(4) [Glycine cleavage system H]-N6-octanoyl-L-lysine <=> Dihydrolipoylprotein. [Glycine cleavage system H]-N6-octanoyl-L-lysine + [Fe-S] cluster scaffold protein carrying a [4Fe-4S]2+ cluster + 2 S-Adenosyl-L-methionine + 2 Reduced [2Fe-2S] ferredoxin + 8 H+ <=> Dihydrolipoylprotein + [Fe-S] cluster scaffold protein + 2 Hydrogen sulfide + 4 Fe2+ + 2 L-Methionine + 2 5'-Deoxyadenosine + 2 Oxidized [2Fe-2S] ferredoxin (R12424, EC 2.8.1.8). Catalysed by lipoyl synthase: RrIowa_1352.

Phosphatidylethanolamine (PE) biosynthesis, PA => PS => PE (module M00093, complete in this genome)
(1) Phosphatidate <=> CDP-diacylglycerol. CTP + Phosphatidate <=> Diphosphate + CDP-diacylglycerol (R01799, EC 2.7.7.41). Catalysed by phosphatidate cytidylyltransferase: RrIowa_0704.
(2) CDP-diacylglycerol <=> Phosphatidylserine. CDP-diacylglycerol + L-Serine <=> CMP + Phosphatidylserine (R01800, EC 2.7.8.8). Catalysed by CDP-diacylglycerol---serine O-phosphatidyltransferase: RrIowa_0394.
(3) Phosphatidylserine <=> Phosphatidylethanolamine. Phosphatidylserine <=> Phosphatidylethanolamine + CO2 (R02055, EC 4.1.1.65). Catalysed by phosphatidylserine decarboxylase: RrIowa_0393.

CAM (Crassulacean acid metabolism), light (module M00169, complete in this genome)
(1) (S)-Malate <=> Pyruvate + CO2. (S)-Malate + NADP+ <=> Pyruvate + CO2 + NADPH + H+ (R00216, EC 1.1.1.40). Catalysed by malate dehydrogenase (oxaloacetate-decarboxylating)(NADP+): RrIowa_0602.
(2) Pyruvate <=> Phosphoenolpyruvate. ATP + Pyruvate + Orthophosphate <=> AMP + Phosphoenolpyruvate + Diphosphate (R00206, EC 2.7.9.1). Catalysed by pyruvate, orthophosphate dikinase: RrIowa_0808.

KDO2-lipid A biosynthesis, Raetz pathway, LpxL-LpxM type (module M00060, partly present)
(1) UDP-N-acetyl-alpha-D-glucosamine <=> UDP-3-O-(3-hydroxytetradecanoyl)-N-acetylglucosamine. (3R)-3-Hydroxytetradecanoyl-[acyl-carrier protein] + UDP-N-acetyl-alpha-D-glucosamine <=> Acyl-carrier protein + UDP-3-O-(3-hydroxytetradecanoyl)-N-acetylglucosamine (R04567, EC 2.3.1.129). Catalysed by UDP-N-acetylglucosamine acyltransferase: RrIowa_0007.
(2) UDP-3-O-(3-hydroxytetradecanoyl)-N-acetylglucosamine <=> UDP-3-O-(3-hydroxytetradecanoyl)-D-glucosamine. UDP-3-O-(3-hydroxytetradecanoyl)-N-acetylglucosamine + H2O <=> UDP-3-O-(3-hydroxytetradecanoyl)-D-glucosamine + Acetate (R04587, EC 3.5.1.108). Catalysed by UDP-3-O-[3-hydroxymyristoyl] N-acetylglucosamine deacetylase: RrIowa_0409.
(3) UDP-3-O-(3-hydroxytetradecanoyl)-D-glucosamine <=> UDP-2,3-bis(3-hydroxytetradecanoyl)glucosamine. UDP-3-O-(3-hydroxytetradecanoyl)-D-glucosamine + (3R)-3-Hydroxytetradecanoyl-[acyl-carrier protein] <=> UDP-2,3-bis(3-hydroxytetradecanoyl)glucosamine + Acyl-carrier protein (R04550, EC 2.3.1.191). Catalysed by UDP-3-O-[3-hydroxymyristoyl] glucosamine N-acyltransferase: RrIowa_0009.
(4) UDP-2,3-bis(3-hydroxytetradecanoyl)glucosamine <=> Lipid X. UDP-2,3-bis(3-hydroxytetradecanoyl)glucosamine + H2O <=> UMP + Lipid X (R04549, EC 3.6.1.54). Catalysed by UDP-2,3-diacylglucosamine hydrolase: RrIowa_1323.
(5) UDP-2,3-bis(3-hydroxytetradecanoyl)glucosamine + Lipid X <=> Lipid A disaccharide. UDP-2,3-bis(3-hydroxytetradecanoyl)glucosamine + Lipid X <=> UDP + Lipid A disaccharide (R04606, EC 2.4.1.182). Catalysed by lipid-A-disaccharide synthase: RrIowa_0525.
(6) Lipid A disaccharide <=> 2,3,2'3'-Tetrakis(3-hydroxytetradecanoyl)-D-glucosaminyl-1,6-beta-D-glucosamine 1,4'-bisphosphate. ATP + Lipid A disaccharide <=> ADP + 2,3,2'3'-Tetrakis(3-hydroxytetradecanoyl)-D-glucosaminyl-1,6-beta-D-glucosamine 1,4'-bisphosphate (R04657, EC 2.7.1.130). Catalysed by tetraacyldisaccharide 4'-kinase: RrIowa_1303.
(7) 2,3,2'3'-Tetrakis(3-hydroxytetradecanoyl)-D-glucosaminyl-1,6-beta-D-glucosamine 1,4'-bisphosphate <=> 3-Deoxy-D-manno-octulosonyl-lipid IV(A). 2,3,2'3'-Tetrakis(3-hydroxytetradecanoyl)-D-glucosaminyl-1,6-beta-D-glucosamine 1,4'-bisphosphate + CMP-3-deoxy-D-manno-octulosonate <=> 3-Deoxy-D-manno-octulosonyl-lipid IV(A) + CMP (R04658, EC 2.4.99.12). Catalysed by 3-deoxy-D-manno-octulosonic-acid transferase: RrIowa_0151.
(8) 3-Deoxy-D-manno-octulosonyl-lipid IV(A) <=> KDO2-lipid IVA. 3-Deoxy-D-manno-octulosonyl-lipid IV(A) + CMP-3-deoxy-D-manno-octulosonate <=> KDO2-lipid IVA + CMP (R05074, EC 2.4.99.13). Catalysed by 3-deoxy-D-manno-octulosonic-acid transferase: RrIowa_0151.
(9) KDO2-lipid IVA <=> Lauroyl-KDO2-lipid IV(A). Dodecanoyl-[acyl-carrier protein] + KDO2-lipid IVA <=> Lauroyl-KDO2-lipid IV(A) + Acyl-carrier protein (R05146, EC 2.3.1.241). Catalysed by Kdo2-lipid IVA lauroyltransferase/acyltransferase: RrIowa_1302.
(10) Lauroyl-KDO2-lipid IV(A) <=> KDO2-lipid A. Reaction R05075. No gene is listed for this step.

Lysine biosynthesis, succinyl-DAP pathway, aspartate => lysine (module M00016, partly present)
(1) L-Aspartate <=> 4-Phospho-L-aspartate. ATP + L-Aspartate <=> ADP + 4-Phospho-L-aspartate (R00480, EC 2.7.2.4). Catalysed by aspartate kinase: RrIowa_1371.
(2) 4-Phospho-L-aspartate <=> L-Aspartate 4-semialdehyde. L-Aspartate 4-semialdehyde + Orthophosphate + NADP+ <=> 4-Phospho-L-aspartate + NADPH + H+ (R02291, EC 1.2.1.11). Catalysed by aspartate-semialdehyde dehydrogenase: RrIowa_0513.
(3) L-Aspartate 4-semialdehyde <=> (2S,4S)-4-Hydroxy-2,3,4,5-tetrahydrodipicolinate. L-Aspartate 4-semialdehyde + Pyruvate <=> (2S,4S)-4-Hydroxy-2,3,4,5-tetrahydrodipicolinate + H2O (R10147, EC 4.3.3.7). Catalysed by 4-hydroxy-tetrahydrodipicolinate synthase: RrIowa_0709.
(4) (2S,4S)-4-Hydroxy-2,3,4,5-tetrahydrodipicolinate <=> 2,3,4,5-Tetrahydrodipicolinate. 2,3,4,5-Tetrahydrodipicolinate + NAD+ + H2O <=> (2S,4S)-4-Hydroxy-2,3,4,5-tetrahydrodipicolinate + NADH + H+ (R04198, EC 1.17.1.8). Catalysed by 4-hydroxy-tetrahydrodipicolinate reductase: RrIowa_0233. Alternatively: 2,3,4,5-Tetrahydrodipicolinate + NADP+ + H2O <=> (2S,4S)-4-Hydroxy-2,3,4,5-tetrahydrodipicolinate + NADPH + H+ (R04199, EC 1.17.1.8). Catalysed by 4-hydroxy-tetrahydrodipicolinate reductase: RrIowa_0233.
